AGORA 1.03 Mogibacterium timidum ATCC 33093: genome-scale metabolic model of Mogibacterium timidum ATCC 33093
AGORA reconstructs the metabolism of human gut microbes semi-automatically (Magnusdottir et al. 2017, PMID 27893703).

The model has 955 reactions, 913 metabolites and 418 genes. Metabolites by compartment: cytosol 800, extracellular space 113.

Subsystems (reactions, genes):
- Glycerophospholipid metabolism: 151, 16
- Exchange/demand reaction: 122, 104
- Fatty acid synthesis: 121, 7
- Transport, extracellular: 119, 41
- Cell wall biosynthesis: 50, 18
- Nucleotide interconversion: 45, 17
- Folate metabolism: 23, 14
- Peptide metabolism: 18, 3
- Glycolysis/gluconeogenesis: 16, 21
- Arginine and proline metabolism: 15, 27
- Glycine, serine, alanine, and threonine metabolism: 15, 21
- Citric acid cycle: 13, 16
- Methionine and cysteine metabolism: 13, 7
- Ubiquinone and other terpenoid-quinone biosynthesis: 12, 0
- Terpenoid backbone biosynthesis: 12, 6
- Purine synthesis: 11, 9
- Pyrimidine synthesis: 11, 16
- NAD metabolism: 11, 5
- CoA synthesis: 10, 6
- Valine, leucine, and isoleucine metabolism: 10, 3
- Vitamin B2 metabolism: 10, 8
- Lysine metabolism: 8, 3
- Pyruvate metabolism: 8, 6
- Phenylalanine metabolism: 8, 9
- Aminosugar metabolism: 8, 7
- Pyrimidine catabolism: 8, 5
- Pentose phosphate pathway: 8, 6
- Vitamin B12 metabolism: 7, 2
- Vitamin B6 metabolism: 6, 6
- Purine catabolism: 6, 5
- Thiamine metabolism: 6, 11
- Glutamate metabolism: 6, 7
- Alanine and aspartate metabolism: 5, 7
- Tyrosine metabolism: 4, 9
- Propanoate metabolism: 4, 6
- Nucleotide salvage pathway: 4, 3
- Butanoate metabolism: 3, 6
- Glutathione metabolism: 3, 4
- Reactions with no subsystem: 3, 7
- Cholesterol metabolism: 3, 2
- Fructose and mannose metabolism: 3, 3
- Galactose metabolism: 3, 2
- Glyoxylate and dicarboxylate metabolism: 3, 4
- beta-Alanine metabolism: 2, 3
- Fatty acid oxidation: 2, 0
- Nitrogen metabolism: 2, 1
- Histidine metabolism: 2, 3
- Urea cycle: 2, 1
- Miscellaneous: 2, 0
- Sulfur metabolism: 2, 4
- Benzoate degradation: 1, 2
- tRNA Charging: 1, 1
- Tetrahydrobiopterin metabolism: 1, 2
- Inositol phosphate metabolism: 1, 1
- Squalene and cholesterol synthesis: 1, 0
- Lipopolysaccharide biosynthesis: 1, 1
- Taurine and hypotaurine metabolism: 1, 1
- Oxidative phosphorylation: 1, 2
- Vitamin A metabolism: 1, 3
- Lipoate metabolism: 1, 1
- Selenoamino acid metabolism: 1, 2
- ROS detoxification: 1, 1
- Others: 1, 1
- Pentose and glucuronate interconversions: 1, 1
- Unassigned: 1, 1
- Bile acid synthesis: 1, 3

Biomass reaction biomass171: 0.0079397 10-Formyltetrahydrofolate + 0.0079397 2-Demethylmenaquinone 8 + 0.0079397 5-Methyltetrahydrofolate + 0.0079397 acyl carrier protein + 0.0018061 Peptidoglycan polymer (n subunits) + 0.0079397 Adenosylcobalamin + 0.0018061 Anteisoheptadecanoyllipoteichoic acid (n=24), linked, unsubstituted + 0.0018061 Anteisoheptadecanoyllipoteichoic acid (n=24), linked, N-acetyl-D-glucosamine + 0.0018061 Anteisoheptadecanoyllipoteichoic acid (n=24), linked, D-alanine substituted + 0.0018061 Anteisoheptadecanoyllipoteichoic acid (n=24), linked, glucose substituted + 0.26756 L-alanine + 0.0079397 S-Adenosyl-L-methionine + 0.1934 L-argininium(1+) + 0.14833 L-asparagine + 0.14833 L-aspartate(1-) + 41.2914 ATP + 0.0079397 calcium(2+) + 0.0079397 Chloride + 0.0085871 cardiolipin (tetraoctadecanoyl, n-C18:0) + 0.0085871 cardiolipin (14-methyl-hexadecanoyl, anteiso-C17) + 0.0085871 cardiolipin (15-methyl-hexadecanoyl, iso-C17) + 0.0079397 Coenzyme A + 0.0079397 Co2+ + 0.026124 CTP + 0.0079397 Cu2+ + 0.056954 L-cysteine + 0.014968 dATP + 0.011907 dCTP + 0.011907 dGTP + DNA replication + 0.014968 dTTP + 0.0079397 Flavin adenine dinucleotide oxidized + 0.0079397 Fe2+ + 0.0079397 Fe3+ + 0.26101 L-glutamine + 0.26101 L-glutamate(1-) + 0.40933 Glycine + 0.0018061 glycerol teichoic acid (n=45), linked, unsubstituted + 0.0018061 glycerol teichoic acid (n=45), linked, D-ala substituted + 0.0018061 glycerol teichoic acid (n=45), linked, glucose substituted + 0.0079397 Reduced glutathione + 0.042403 GTP + 41.257 proton + 0.081948 L-histidine + 0.0018061 Isoheptadecanoyllipoteichoic acid (n=24), linked, unsubstituted + 0.0018061 Isoheptadecanoyllipoteichoic acid (n=24), linked, N-acetyl-D-glucosamine + 0.0018061 Isoheptadecanoyllipoteichoic acid (n=24), linked, D-alanine substituted + 0.0018061 Isoheptadecanoyllipoteichoic acid (n=24), linked, glucose substituted + 0.27043 L-isoleucine + 0.0079397 potassium + 0.34746 L-leucine + 0.3237 L-lysinium(1+) + 0.1135 L-methionine + 0.0079397 magnesium + 0.0079397 Mn2+ + 0.0079397 Menaquinone 8 + 0.0079397 Nicotinamide adenine dinucleotide + 0.0079397 Nicotinamide adenine dinucleotide phosphate + 0.0085871 phosphatidylethanolamine (dioctadecanoyl, n-C18:0) + 0.0085871 Phosphatidylethanolamine (14-methyl-hexadecanoyl, anteiso-C17) + 0.0085871 Phosphatidylethanolamine (15-methyl-hexadecanoyl, iso-C17) + 0.0085871 Phosphatidylglycerol (dioctadecanoyl, n-C18:0) + 0.0085871 Phosphatidylglycerol (14-methyl-hexadecanoyl, anteiso-C17) + 0.0085871 Phosphatidylglycerol (15-methyl-hexadecanoyl, iso-C17) + 0.17619 L-phenylalanine + 0.0079397 Protoheme + 0.16103 L-proline + Protein biosynthesis + 0.0079397 Putrescine + 0.0079397 Pyridoxal 5-phosphate + 0.0079397 Ubiquinone-8 + 0.0079397 Riboflavin + RNA transcription + 0.21675 L-serine + 0.0079397 Siroheme + 0.0079397 sulfate + 0.0079397 Spermidine + 0.0018061 Stearoyllipoteichoic acid (n=24), linked, unsubstituted + 0.0018061 Stearoyllipoteichoic acid (n=24), linked, N-acetyl-D-glucosamine + 0.0018061 Stearoyllipoteichoic acid (n=24), linked, D-alanine substituted + 0.0018061 Stearoyllipoteichoic acid (n=24), linked, glucose substituted + 0.0018061 minor teichoic acid (acetylgalactosamine glucose phosphate, n=30) + 0.0079397 5,6,7,8-Tetrahydrofolate + 0.0079397 Thiamine diphosphate + 0.18684 L-threonine + 0.054496 L-tryptophan + 0.11104 L-tyrosine + 0.0018061 Undecaprenyl diphosphate + 0.028225 UTP + 0.30772 L-valine + 0.0079397 Zinc => 0.0072242 Peptidoglycan polymer (n-1 subunits) + 41.257 ADP + 0.0079397 apoprotein + Produced biomass + 0.0079397 Cobinamide + 0.0079397 5,6-Dimethylbenzimidazole + 45.354 Water + 41.2491 hydrogenphosphate + 0.1849 Diphosphate